One subsystem of EMBL GEMs Corynebacterium provencense SN15, a genome-scale metabolic model of Corynebacterium provencense SN15: 7 reactions and 7 genes.
The model file names no subsystems; reactions are grouped by the subsystem or pathway that their identifiers have in BiGG, VMH, KEGG or MetaCyc, so a group may be only a fragment of its pathway.

- L-Alanine <=> D-Alanine in the cytosol. Alanine racemase (EC 5.1.1.1), encoded by WP_066583894.1.
- 2-Oxoglutarate + L-Alanine <=> L-Glutamate + Pyruvate in the cytosol. L-alanine transaminase (EC 2.6.1.2), encoded by WP_066583218.1.
- 2-Oxoglutarate + L-Aspartate <=> L-Glutamate + Oxaloacetate in the cytosol. Aspartate transaminase (EC 2.6.1.1), encoded by WP_066583218.1 or WP_066589460.1.
- L-Asparagine + H2O => L-Aspartate + Ammonium in the periplasm. L-asparaginase (EC 3.5.1.38), no gene assigned.
- L-Asparagine + H2O => L-Aspartate + Ammonium in the cytosol. L-asparaginase (EC 3.5.1.38), encoded by WP_066587324.1.
- L-Aspartate + ATP + L-Glutamine + H2O => AMP + L-Asparagine + L-Glutamate + H+ + Diphosphate in the cytosol. Asparagine synthase (glutamine-hydrolysing) (EC 6.3.5.4), encoded by WP_066589048.1.
- L-Aspartate => Fumarate + Ammonium in the cytosol. L-aspartase (EC 4.3.1.1), encoded by WP_066587687.1 or WP_078057369.1.

Subsystem: Alanine and Aspartate Metabolism